Threonine and Lysine Metabolism in Bifidobacterium adolescentis ATCC 15703
Subsystem of EMBL GEMs Bifidobacterium adolescentis ATCC 15703, a genome-scale metabolic model of Bifidobacterium adolescentis ATCC 15703. It holds 10 reactions and 10 genes.
The model file names no subsystems; reactions are grouped by the subsystem or pathway that their identifiers have in BiGG, VMH, KEGG or MetaCyc, so a group may be only a fragment of its pathway.

reaction | equation | compartment | EC | gene rule | PMID
ASPK: Aspartate kinase | L-Aspartate + ATP ⇌ 4-Phospho-L-aspartate + ADP | cytosol | 2.7.2.4 | BAD_RS00740 [WP_003807502_1] | -
HSDy: Homoserine dehydrogenase (NADPH) | L-Homoserine + NADP+ ⇌ L-Aspartate 4-semialdehyde + H+ + NADPH | cytosol | 1.1.1.3 | BAD_RS07470 [WP_011743709_1] | -
DHDPS: Dihydrodipicolinate synthase | L-Aspartate 4-semialdehyde + Pyruvate → 2,3-Dihydrodipicolinate + H+ + 2 H2O | cytosol | - | dapA [WP_041777397_1] | -
DHDPRy: Dihydrodipicolinate reductase (NADPH) | 2,3-Dihydrodipicolinate + H+ + NADPH → NADP+ + 2,3,4,5-Tetrahydrodipicolinate | cytosol | 1.3.1.26 | dapB [WP_041777399_1] | -
THDPS: Tetrahydrodipicolinate succinylase | H2O + Succinyl-CoA + 2,3,4,5-Tetrahydrodipicolinate → CoA + N-Succinyl-2-L-amino-6-oxoheptanedioate | cytosol | 2.3.1.117 | dapD [WP_003808416_1] | -
HSK: Homoserine kinase | ATP + L-Homoserine → ADP + H+ + O-Phospho-L-homoserine | cytosol | 2.7.1.39 | thrB [WP_011743708_1] | -
THRS: Threonine synthase | H2O + O-Phospho-L-homoserine → Phosphate + L-Threonine | cytosol | 4.2.3.1 | thrC [WP_011743262_1] | -
SDPDS: Succinyl-diaminopimelate desuccinylase | H2O + N-Succinyl-LL-2,6-diaminoheptanedioate → LL-2,6-Diaminoheptanedioate + Succinate | cytosol | 3.5.1.18 | dapE [WP_038445334_1] | -
DAPE: Diaminopimelate epimerase | LL-2,6-Diaminoheptanedioate ⇌ Meso-2,6-Diaminoheptanedioate | cytosol | 5.1.1.7 | dapF [WP_011743497_1] | -
DAPDC: Diaminopimelate decarboxylase | Meso-2,6-Diaminoheptanedioate + H+ → CO2 + L-Lysine | cytosol | 4.1.1.20 | BAD_RS07475 [WP_011743710_1] | -